Carbon fixation in photosynthetic organisms in Bifidobacterium pseudolongum
Subsystem of 1694.0 (lanl/friendlyNets), a genome-scale metabolic model of Bifidobacterium pseudolongum. It holds 4 reactions and 3 genes.
The model file names no subsystems; reactions are grouped by the subsystem or pathway that their identifiers have in BiGG, VMH, KEGG or MetaCyc, so a group may be only a fragment of its pathway.

1. Sedoheptulose 1,7-bisphosphate D-glyceraldehyde-3-phosphate-lyase, EC 4.1.2.-, 4.1.2.13
   Sedoheptulose 1,7-bisphosphate <=> D-Erythrose4-phosphate + Glycerone-phosphate  (cytosol)
   Genes: WP_253611334.1

2. D-Fructose 6-phosphate:D-glyceraldehyde-3-phosphate glycolaldehyde transferase, EC 2.2.1.1
   D-fructose-6-phosphate + Glyceraldehyde3-phosphate <=> D-Xylulose5-phosphate + D-Erythrose4-phosphate  (cytosol)
   Genes: WP_118239200.1

3. D-fructose-6-phosphate D-erythrose-4-phosphate-lyase (adding phosphate; acetyl-phosphate-forming), EC 4.1.2.22
   Phosphate + D-fructose-6-phosphate => H2O + Acetylphosphate + D-Erythrose4-phosphate  (cytosol)
   Genes: WP_095507779.1

4. D-fructose-6-phosphate D-erythrose-4-phosphate-lyase (adding phosphate, acetyl-phosphate-forming), EC 4.1.2.22
   6-O-phosphonato-beta-D-fructofuranose + Phosphate => H2O + Acetylphosphate + D-Erythrose4-phosphate  (cytosol)

Genes: WP_253611334.1, WP_095507779.1, WP_118239200.1